Pathway: Fructose and mannose metabolism - Brevundimonas sp. 'scallop'
KEGG pathway bres00051
Organism: Brevundimonas sp. 'scallop' (Prokaryotes > Bacteria > Alphaproteobacteria > Brevundimonas)
The steps and any description are KEGG's general ones. This genome's genes are matched to them by orthology.
Class: Metabolism > Carbohydrate metabolism

[Reactions]
* D-Mannose 6-phosphate <=> D-Mannose 1-phosphate (R01818, EC 5.4.2.8). Catalysed by phosphomannomutase / phosphoglucomutase: E4341_02315.
* D-Fructose => D-Fructose 6-phosphate. ATP + D-Fructose <=> ADP + D-Fructose 6-phosphate (R00760, EC 2.7.1.4). Catalysed by fructokinase: E4341_07635.
* D-Fructose 1,6-bisphosphate => D-Fructose 6-phosphate. D-Fructose 1,6-bisphosphate + H2O <=> D-Fructose 6-phosphate + Orthophosphate (R00762, EC 3.1.3.11). Catalysed by fructose-1,6-bisphosphatase I: E4341_05690.
* D-Fructose 1,6-bisphosphate <=> D-Glyceraldehyde 3-phosphate. D-Fructose 1,6-bisphosphate <=> Glycerone phosphate + D-Glyceraldehyde 3-phosphate (R01068, EC 4.1.2.13). Catalysed by fructose-bisphosphate aldolase, class II: E4341_04975.
* D-Glyceraldehyde 3-phosphate <=> Glycerone phosphate (R01015, EC 5.3.1.1). Catalysed by triosephosphate isomerase (TIM): E4341_08765.
* D-Fructose 1-phosphate <=> Glycerone phosphate + D-Glyceraldehyde (R02568, EC 4.1.2.13). Catalysed by fructose-bisphosphate aldolase, class II: E4341_04975.
* D-Mannose => D-Mannose 6-phosphate. Protein N(pi)-phospho-L-histidine + D-Mannose <=> Protein histidine + D-Mannose 6-phosphate (R02630, EC 2.7.1.191). Catalysed by mannose PTS system EIIA component: E4341_03255.
* L-Rhamnofuranose => L-Rhamnono-1,4-lactone. L-Rhamnofuranose + NAD+ <=> L-Rhamnono-1,4-lactone + NADH + H+ (R03942, EC 1.1.1.173). Catalysed by L-rhamnose 1-dehydrogenase: E4341_07345.
* L-Rhamnonate => 2-Dehydro-3-deoxy-L-rhamnonate. L-Rhamnonate <=> 2-Dehydro-3-deoxy-L-rhamnonate + H2O (R03774, EC 4.2.1.90). Catalysed by L-rhamnonate dehydratase: rhmD (E4341_07335).
* 2-Dehydro-3-deoxy-L-rhamnonate => 2,4-Diketo-3-deoxy-L-fuconate. 2-Dehydro-3-deoxy-L-rhamnonate + NAD+ <=> 2,4-Diketo-3-deoxy-L-fuconate + NADH + H+ (R11339, EC 1.1.1.401). Catalysed by 2-dehydro-3-deoxy-L-rhamnonate dehydrogenase (NAD+): E4341_07325.
* L-Rhamnose => L-Rhamnono-1,4-lactone. L-Rhamnose + NADP+ <=> L-Rhamnono-1,4-lactone + NADPH + H+ (R10788, EC 1.1.1.377, 1.1.1.378). Catalysed by L-rhamnose 1-dehydrogenase: E4341_07345.
* L-Rhamnose => L-Rhamnono-1,4-lactone. L-Rhamnose + NAD+ <=> L-Rhamnono-1,4-lactone + NADH + H+ (R10995, EC 1.1.1.378). Catalysed by L-rhamnose 1-dehydrogenase: E4341_07345.
* D-Mannitol 1-phosphate <=> Mannitol. D-Mannitol 1-phosphate + H2O <=> Mannitol + Orthophosphate (R02167, EC 3.1.3.22). Catalysed by mannitol-1-/sugar-/sorbitol-6-phosphatase: E4341_02465.
